A KEGG organism pathway
Organism: Ferrimonas balearica (Prokaryotes > Bacteria > other Gammaproteobacteria > Ferrimonas) (part 2 of 3)
Projected from a reference pathway through KEGG orthologs, so not all of it need apply to this organism.

## Reaction sequence 14
2. dTDP-glucose <=> dTDP-4-oxo-6-deoxy-D-glucose. dTDP-glucose <=> dTDP-4-oxo-6-deoxy-D-glucose + H2O (R06513, EC 4.2.1.46). Catalysed by dTDP-glucose 4,6-dehydratase: Fbal_1081, Fbal_2187.
3. dTDP-4-oxo-6-deoxy-D-glucose <=> dTDP-4-dehydro-beta-L-rhamnose (R06514, EC 5.1.3.13). Catalysed by dTDP-4-dehydrorhamnose 3,5-epimerase: Fbal_1079.
4. dTDP-4-dehydro-beta-L-rhamnose <=> dTDP-L-rhamnose. dTDP-L-rhamnose + NADP+ <=> dTDP-4-dehydro-beta-L-rhamnose + NADPH + H+ (R02777, EC 1.1.1.133). Catalysed by dTDP-4-dehydrorhamnose reductase: Fbal_1080.

## Reaction sequence 15
1. L-Serine <=> O-Acetyl-L-serine. L-Serine + Acetyl-CoA <=> O-Acetyl-L-serine + CoA (R00586, EC 2.3.1.30). Catalysed by serine O-acetyltransferase: Fbal_1443, Fbal_2265.
2. O-Acetyl-L-serine + Hydrogen sulfide <=> L-Cysteine. O-Acetyl-L-serine + Hydrogen sulfide <=> L-Cysteine + Acetate (R00897, EC 2.5.1.47). Catalysed by cysteine synthase: Fbal_2228, Fbal_2424.

## Reaction sequence 16 (genes listed for only part of it)
1. D-Glyceraldehyde 3-phosphate + Pyruvate <=> 1-Deoxy-D-xylulose 5-phosphate. Pyruvate + D-Glyceraldehyde 3-phosphate <=> 1-Deoxy-D-xylulose 5-phosphate + CO2 (R05636, EC 2.2.1.7). Catalysed by 1-deoxy-D-xylulose-5-phosphate synthase: Fbal_0874.
2. 1-Deoxy-D-xylulose 5-phosphate <=> 2-C-Methyl-D-erythritol 4-phosphate. 2-C-Methyl-D-erythritol 4-phosphate + NADP+ <=> 1-Deoxy-D-xylulose 5-phosphate + NADPH + H+ (R05688, EC 1.1.1.267). Catalysed by 1-deoxy-D-xylulose-5-phosphate reductoisomerase: Fbal_0958.
3. 2-C-Methyl-D-erythritol 4-phosphate <=> 4-(Cytidine 5'-diphospho)-2-C-methyl-D-erythritol. 2-C-Methyl-D-erythritol 4-phosphate + CTP <=> 4-(Cytidine 5'-diphospho)-2-C-methyl-D-erythritol + Diphosphate (R05633, EC 2.7.7.60). Catalysed by 2-C-methyl-D-erythritol 4-phosphate cytidylyltransferase: Fbal_0847.
4. 4-(Cytidine 5'-diphospho)-2-C-methyl-D-erythritol <=> 2-Phospho-4-(cytidine 5'-diphospho)-2-C-methyl-D-erythritol. 4-(Cytidine 5'-diphospho)-2-C-methyl-D-erythritol + ATP <=> 2-Phospho-4-(cytidine 5'-diphospho)-2-C-methyl-D-erythritol + ADP (R05634, EC 2.7.1.148). Catalysed by 4-diphosphocytidyl-2-C-methyl-D-erythritol kinase: Fbal_2828.
5. 2-Phospho-4-(cytidine 5'-diphospho)-2-C-methyl-D-erythritol <=> 2-C-Methyl-D-erythritol 2,4-cyclodiphosphate. 2-Phospho-4-(cytidine 5'-diphospho)-2-C-methyl-D-erythritol <=> 2-C-Methyl-D-erythritol 2,4-cyclodiphosphate + CMP (R05637, EC 4.6.1.12). Catalysed by 2-C-methyl-D-erythritol 2,4-cyclodiphosphate synthase: Fbal_0848.
6. 2-C-Methyl-D-erythritol 2,4-cyclodiphosphate <=> 1-Hydroxy-2-methyl-2-butenyl 4-diphosphate. 2-C-Methyl-D-erythritol 2,4-cyclodiphosphate + 2 Reduced ferredoxin <=> 1-Hydroxy-2-methyl-2-butenyl 4-diphosphate + H2O + 2 Oxidized ferredoxin (R08689, EC 1.17.7.1). Catalysed by (E)-4-hydroxy-3-methylbut-2-enyl-diphosphate synthase: Fbal_2747. Alternatively: 1-Hydroxy-2-methyl-2-butenyl 4-diphosphate + H2O + Oxidized flavodoxin <=> 2-C-Methyl-D-erythritol 2,4-cyclodiphosphate + Reduced flavodoxin (R10859, EC 1.17.7.3). Catalysed by (E)-4-hydroxy-3-methylbut-2-enyl-diphosphate synthase: Fbal_2747.
7. 1-Hydroxy-2-methyl-2-butenyl 4-diphosphate <=> Isopentenyl diphosphate. 1-Hydroxy-2-methyl-2-butenyl 4-diphosphate + 2 Reduced ferredoxin + 2 H+ <=> Isopentenyl diphosphate + 2 Oxidized ferredoxin + H2O (R05884, EC 1.17.7.4). Catalysed by 4-hydroxy-3-methylbut-2-en-1-yl diphosphate reductase: Fbal_0786.
8. Isopentenyl diphosphate <=> Dimethylallyl diphosphate. Reaction R01123. No gene is listed for this step.

## Reaction sequence 17 (genes listed for only part of it)
1. L-Aspartate <=> 4-Phospho-L-aspartate. Reaction R00480 (Fbal_0663, Fbal_0858, aspartate kinase), as in step 1 of reaction sequence 11.
2. 4-Phospho-L-aspartate <=> L-Aspartate 4-semialdehyde. Reaction R02291 (Fbal_0587, Fbal_2613), as in step 2 of reaction sequence 11.
3. L-Aspartate 4-semialdehyde <=> (2S,4S)-4-Hydroxy-2,3,4,5-tetrahydrodipicolinate. L-Aspartate 4-semialdehyde + Pyruvate <=> (2S,4S)-4-Hydroxy-2,3,4,5-tetrahydrodipicolinate + H2O (R10147, EC 4.3.3.7). Catalysed by 4-hydroxy-tetrahydrodipicolinate synthase: Fbal_1289.
4. (2S,4S)-4-Hydroxy-2,3,4,5-tetrahydrodipicolinate <=> 2,3,4,5-Tetrahydrodipicolinate. 2,3,4,5-Tetrahydrodipicolinate + NAD+ + H2O <=> (2S,4S)-4-Hydroxy-2,3,4,5-tetrahydrodipicolinate + NADH + H+ (R04198, EC 1.17.1.8). Catalysed by 4-hydroxy-tetrahydrodipicolinate reductase: Fbal_2886. Alternatively: 2,3,4,5-Tetrahydrodipicolinate + NADP+ + H2O <=> (2S,4S)-4-Hydroxy-2,3,4,5-tetrahydrodipicolinate + NADPH + H+ (R04199, EC 1.17.1.8). Catalysed by 4-hydroxy-tetrahydrodipicolinate reductase: Fbal_2886.
5. 2,3,4,5-Tetrahydrodipicolinate <=> LL-2,6-Diaminoheptanedioate. Reaction R07613. No gene is listed for this step.
6. LL-2,6-Diaminoheptanedioate <=> meso-2,6-Diaminoheptanedioate (R02735, EC 5.1.1.7). Catalysed by diaminopimelate epimerase: Fbal_3698.
7. meso-2,6-Diaminoheptanedioate <=> L-Lysine. meso-2,6-Diaminoheptanedioate <=> L-Lysine + CO2 (R00451, EC 4.1.1.20). Catalysed by diaminopimelate decarboxylase: Fbal_3697.

## Reaction sequence 18 (genes listed for only part of it)
1. D-Ribulose 1,5-bisphosphate <=> 2-Phosphoglycolate + 3-Phospho-D-glycerate. Reaction R03140. No gene is listed for this step.
2. 2-Phosphoglycolate <=> Glycolate. 2-Phosphoglycolate + H2O <=> Glycolate + Orthophosphate (R01334, EC 3.1.3.18). Catalysed by phosphoglycolate phosphatase: Fbal_0329, Fbal_0394, Fbal_1389.
3. Glycolate + Oxygen <=> Glyoxylate + Hydrogen peroxide. Reaction R00475. No gene is listed for this step.
4. Hydrogen peroxide <=> Oxygen. 2 Hydrogen peroxide <=> Oxygen + 2 H2O (R00009, EC 1.11.1.6). Catalysed by catalase: Fbal_0644.
5. From the product of step 3: Glyoxylate + L-Glutamate <=> 2-Oxoglutarate + Glycine. Glycine + 2-Oxoglutarate <=> Glyoxylate + L-Glutamate (R00372, EC 2.6.1.44). Catalysed by alanine-glyoxylate transaminase / serine-glyoxylate transaminase / serine-pyruvate transaminase: Fbal_3643.
- Alternative to step 5: Glyoxylate => Glycine. L-Alanine + Glyoxylate <=> Pyruvate + Glycine (R00369, EC 2.6.1.44). Catalysed by alanine-glyoxylate transaminase / serine-glyoxylate transaminase / serine-pyruvate transaminase: Fbal_3643.
6. Glycine <=> L-Serine. 5,10-Methylenetetrahydrofolate + Glycine + H2O <=> Tetrahydrofolate + L-Serine (R00945, EC 2.1.2.1). Catalysed by glycine hydroxymethyltransferase: Fbal_0829.
7. L-Serine + Glyoxylate <=> Hydroxypyruvate + Glycine (R00588, EC 2.6.1.45). Catalysed by alanine-glyoxylate transaminase / serine-glyoxylate transaminase / serine-pyruvate transaminase: Fbal_3643.
8. Hydroxypyruvate <=> D-Glycerate. D-Glycerate + NAD+ <=> Hydroxypyruvate + NADH + H+ (R01388, EC 1.1.1.29). Catalysed by glycerate dehydrogenase: Fbal_3352.
9. D-Glycerate <=> 3-Phospho-D-glycerate. Reaction R01514. No gene is listed for this step.
10. From the product of step 7: Glycine <=> Ammonia. Glycine + Tetrahydrofolate + NAD+ <=> 5,10-Methylenetetrahydrofolate + Ammonia + CO2 + NADH + H+ (R01221, EC 1.4.1.27). Catalysed by glycine cleavage system P protein (glycine dehydrogenase): Fbal_0632; dihydrolipoyl dehydrogenase: Fbal_0372; glycine cleavage system T protein (aminomethyltransferase): Fbal_0630; glycine cleavage system H protein: Fbal_0631.

## Reaction sequence 19 (genes listed for only part of it)
1. L-Glutamyl-tRNA(Glu) <=> (S)-4-Amino-5-oxopentanoate. Reaction R04109 (Fbal_2826), as in step 2 of reaction sequence 1.
2. (S)-4-Amino-5-oxopentanoate <=> 5-Aminolevulinate. Reaction R02272 (Fbal_3110), as in step 3 of reaction sequence 1.
3. 5-Aminolevulinate <=> Porphobilinogen. Reaction R00036 (Fbal_3555), as in step 4 of reaction sequence 1.
4. Porphobilinogen <=> Hydroxymethylbilane. Reaction R00084 (Fbal_3691), as in step 5 of reaction sequence 1.
5. Hydroxymethylbilane <=> Uroporphyrinogen III. Reaction R03165 (Fbal_3690), as in step 6 of reaction sequence 1.
6. Uroporphyrinogen III <=> Precorrin 2. 2 S-Adenosyl-L-methionine + Uroporphyrinogen III <=> 2 S-Adenosyl-L-homocysteine + Precorrin 2 (R03194, EC 2.1.1.107). Catalysed by uroporphyrin-III C-methyltransferase: Fbal_0570; uroporphyrin-III C-methyltransferase: Fbal_3689.
7. Precorrin 2 <=> Sirohydrochlorin. Precorrin 2 + NAD+ <=> Sirohydrochlorin + NADH + H+ (R03947, EC 1.3.1.76). Catalysed by precorrin-2 dehydrogenase: Fbal_2772.
8. Sirohydrochlorin <=> Siroheme. Reaction R02864. No gene is listed for this step.

## Reaction sequence 20 (genes listed for only part of it)
1. Ammonia <=> L-Glutamine. ATP + L-Glutamate + Ammonia <=> ADP + Orthophosphate + L-Glutamine (R00253, EC 6.3.1.2). Catalysed by glutamine synthetase: Fbal_0091, Fbal_1136, Fbal_1137.
2. L-Glutamine <=> Carbamoyl phosphate. 2 ATP + L-Glutamine + HCO3- + H2O <=> 2 ADP + Orthophosphate + L-Glutamate + Carbamoyl phosphate (R00575, EC 6.3.5.5). Catalysed by carbamoyl-phosphate synthase large subunit: Fbal_2884; carbamoyl-phosphate synthase small subunit: Fbal_2885.
3. Carbamoyl phosphate <=> L-Citrulline. Carbamoyl phosphate + L-Ornithine <=> Orthophosphate + L-Citrulline (R01398, EC 2.1.3.3). Catalysed by ornithine carbamoyltransferase: Fbal_0312.
4. L-Citrulline <=> N-(L-Arginino)succinate. ATP + L-Citrulline + L-Aspartate <=> AMP + Diphosphate + N-(L-Arginino)succinate (R01954, EC 6.3.4.5). Catalysed by argininosuccinate synthase: Fbal_0313.
5. N-(L-Arginino)succinate <=> L-Arginine. N-(L-Arginino)succinate <=> Fumarate + L-Arginine (R01086, EC 4.3.2.1). Catalysed by argininosuccinate lyase / amino-acid N-acetyltransferase: N-acetylglutamate synthase (Fbal_0314).
6. L-Arginine <=> CO2 + Ammonia. Reaction R13308. No gene is listed for this step.

## Reaction sequence 21
1. Chorismate <=> Prephenate (R01715, EC 5.4.99.5). Catalysed by chorismate mutase / prephenate dehydratase: Fbal_0753; chorismate mutase / prephenate dehydrogenase: Fbal_0744.
2. Prephenate <=> Phenylpyruvate. Prephenate <=> Phenylpyruvate + H2O + CO2 (R01373, EC 4.2.1.51). Catalysed by chorismate mutase / prephenate dehydratase: Fbal_0753.
3. Phenylpyruvate <=> L-Phenylalanine. L-Phenylalanine + 2-Oxoglutarate <=> Phenylpyruvate + L-Glutamate (R00694, EC 2.6.1.1, 2.6.1.9). Catalysed by aspartate aminotransferase: Fbal_1917; histidinol-phosphate aminotransferase: Fbal_1711, Fbal_1941, Fbal_3558.

## Reaction sequence 22 (genes listed for only part of it)
1. Dimethylallyl diphosphate + Isopentenyl diphosphate <=> Geranyl diphosphate. Dimethylallyl diphosphate + Isopentenyl diphosphate <=> Diphosphate + Geranyl diphosphate (R01658, EC 2.5.1.1). Catalysed by farnesyl diphosphate synthase: Fbal_0875.
2. Geranyl diphosphate + Isopentenyl diphosphate <=> trans,trans-Farnesyl diphosphate. Geranyl diphosphate + Isopentenyl diphosphate <=> Diphosphate + trans,trans-Farnesyl diphosphate (R02003, EC 2.5.1.10). Catalysed by farnesyl diphosphate synthase: Fbal_0875.
3. trans,trans-Farnesyl diphosphate + Isopentenyl diphosphate <=> Geranylgeranyl diphosphate. Reaction R02061. No gene is listed for this step.

## Further reactions
- 7,9,12-Octaketide intermediate 3 <=> Octaketide bicyclic intermediate. 7,9,12-Octaketide intermediate 3 <=> Octaketide bicyclic intermediate + H2O (R09305, EC 4.-.-.-). Catalysed by cyclase: Fbal_2496.
- 3-Oxo-OPC8-CoA <=> OPC6-CoA. OPC6-CoA + Acetyl-CoA <=> CoA + 3-Oxo-OPC8-CoA (R07891, EC 2.3.1.16). Catalysed by acetyl-CoA acyltransferase: Fbal_0011, Fbal_2631.
- 3-Oxo-OPC6-CoA <=> OPC4-CoA. OPC4-CoA + Acetyl-CoA <=> CoA + 3-Oxo-OPC6-CoA (R07895, EC 2.3.1.16). Catalysed by acetyl-CoA acyltransferase: Fbal_0011, Fbal_2631.
- 3-Oxo-OPC4-CoA <=> (+)-7-Isojasmonic acid CoA. (+)-7-Isojasmonic acid CoA + Acetyl-CoA <=> CoA + 3-Oxo-OPC4-CoA (R07899, EC 2.3.1.16). Catalysed by acetyl-CoA acyltransferase: Fbal_0011, Fbal_2631.
- Acetyl-CoA <=> Acetoacetyl-CoA. 2 Acetyl-CoA <=> CoA + Acetoacetyl-CoA (R00238, EC 2.3.1.16, 2.3.1.9). Catalysed by acetyl-CoA C-acetyltransferase: Fbal_1018; acetyl-CoA acyltransferase: Fbal_0011, Fbal_2631.
- trans-Anhydromevalonate 5-phosphate <=> Isopentenyl phosphate. trans-Anhydromevalonate 5-phosphate <=> Isopentenyl phosphate + CO2 (R12895, EC 4.1.1.126). Catalysed by flavin prenyltransferase: Fbal_0583.
- Anthraniloyl-CoA <=> 2-Methylquinolin-4-ol. Anthraniloyl-CoA + 2 Malonyl-CoA <=> 2-Methylquinolin-4-ol + 3 CO2 + 3 CoA (R12049, EC 2.3.1.-). Catalysed by acyl carrier protein: Fbal_1398.
- Indoleglycerol phosphate <=> Indole. Indoleglycerol phosphate <=> Indole + D-Glyceraldehyde 3-phosphate (R02340, EC 4.2.1.20). Catalysed by tryptophan synthase alpha chain: Fbal_2541; tryptophan synthase beta chain: Fbal_2540.
- L-Methionine <=> S-Adenosyl-L-methionine. Orthophosphate + Diphosphate + S-Adenosyl-L-methionine <=> ATP + L-Methionine + H2O (R00177, EC 2.5.1.6). Catalysed by S-adenosylmethionine synthetase: Fbal_0605.
- L-Tryptophan <=> 7-Chloro-L-tryptophan. L-Tryptophan + FADH2 + Cl- + Oxygen + H+ <=> 7-Chloro-L-tryptophan + FAD + 2 H2O (R09570, EC 1.14.19.9). Catalysed by tryptophan 7-halogenase: Fbal_1097, Fbal_2925.
- L-Arogenate <=> L-Phenylalanine. L-Arogenate <=> L-Phenylalanine + H2O + CO2 (R00691, EC 4.2.1.51). Catalysed by chorismate mutase / prephenate dehydratase: Fbal_0753.
- L-Glutamate + L-Cysteine => gamma-L-Glutamyl-L-cysteine. ATP + L-Glutamate + L-Cysteine <=> ADP + Orthophosphate + gamma-L-Glutamyl-L-cysteine (R00894, EC 6.3.2.2). Catalysed by glutamate---cysteine ligase: Fbal_0869.
- trans,trans-Farnesyl diphosphate <=> di-trans,poly-cis-Undecaprenyl diphosphate. trans,trans-Farnesyl diphosphate + 8 Isopentenyl diphosphate <=> di-trans,poly-cis-Undecaprenyl diphosphate + 8 Diphosphate (R06447, EC 2.5.1.31). Catalysed by undecaprenyl diphosphate synthase: Fbal_0956.
- trans,trans-Farnesyl diphosphate <=> all-trans-Octaprenyl diphosphate. trans,trans-Farnesyl diphosphate + 5 Isopentenyl diphosphate <=> all-trans-Octaprenyl diphosphate + 5 Diphosphate (R09248, EC 2.5.1.90). Catalysed by octaprenyl-diphosphate synthase: Fbal_3373.
- Acyl-carrier protein + Malonyl-CoA <=> Malonyl-[acyl-carrier protein]. Malonyl-CoA + Acyl-carrier protein <=> CoA + Malonyl-[acyl-carrier protein] (R01626, EC 2.3.1.39). Catalysed by [acyl-carrier-protein] S-malonyltransferase: Fbal_1396.
- Acetyl-CoA <=> Malonyl-CoA. ATP + Acetyl-CoA + HCO3- <=> ADP + Orthophosphate + Malonyl-CoA (R00742, EC 6.4.1.2). Catalysed by acetyl-CoA carboxylase, biotin carboxylase subunit: biotin carboxylase (Fbal_0468); acetyl-CoA carboxylase carboxyl transferase subunit alpha: Fbal_0968; acetyl-CoA carboxylase carboxyl transferase subunit beta: Fbal_2610; acetyl-CoA carboxylase biotin carboxyl carrier protein: Fbal_0469.
- Acetate <=> Acetyl-CoA. ATP + Acetate + CoA <=> AMP + Diphosphate + Acetyl-CoA (R00235, EC 6.2.1.1). Catalysed by acetyl-CoA synthetase: Fbal_1642.
- Propanoyl-CoA + Acetyl-CoA <=> 2-Methylacetoacetyl-CoA. Propanoyl-CoA + Acetyl-CoA <=> CoA + 2-Methylacetoacetyl-CoA (R00927, EC 2.3.1.16). Catalysed by acetyl-CoA acyltransferase: Fbal_0011, Fbal_2631.
- Acetaldehyde <=> Acetate. Acetaldehyde + NADP+ + H2O <=> Acetate + NADPH + H+ (R00711, EC 1.2.1.-). Catalysed by aldehyde dehydrogenase: Fbal_0934.
- Malonyl-CoA <=> Dodecanoyl-[acyl-carrier protein]. Malonyl-CoA + Acetyl-CoA <=> Dodecanoyl-[acyl-carrier protein] (R11671). Catalysed by 3-oxoacyl-[acyl-carrier protein] reductase: Fbal_1024, Fbal_1397; [acyl-carrier-protein] S-malonyltransferase: Fbal_1396.
- L-Aspartate <=> Oxaloacetate. L-Aspartate + 2-Oxoglutarate <=> Oxaloacetate + L-Glutamate (R00355, EC 2.6.1.1). Catalysed by aspartate aminotransferase: Fbal_1917.
- Oxaloacetate <=> Phosphoenolpyruvate. ATP + Oxaloacetate <=> ADP + Phosphoenolpyruvate + CO2 (R00341, EC 4.1.1.49). Catalysed by phosphoenolpyruvate carboxykinase (ATP): Fbal_0210.
- Pyruvate <=> Phosphoenolpyruvate. ATP + Pyruvate + H2O <=> AMP + Phosphoenolpyruvate + Orthophosphate (R00199, EC 2.7.9.2). Catalysed by pyruvate, water dikinase: Fbal_2201.
- Pyruvate <=> Phosphoenolpyruvate. ATP + Pyruvate <=> ADP + Phosphoenolpyruvate (R00200, EC 2.7.1.40). Catalysed by pyruvate kinase: Fbal_1967.
- Pyruvate <=> Acetyl-CoA. Pyruvate + CoA + NAD+ <=> Acetyl-CoA + CO2 + NADH + H+ (R00209, EC 1.2.1.104). Catalysed by pyruvate dehydrogenase E1 component: Fbal_0370; dihydrolipoyl dehydrogenase: Fbal_0372; pyruvate dehydrogenase E2 component (dihydrolipoyllysine-residue acetyltransferase): Fbal_0371.
- 4-Coumarate <=> 4-Hydroxystyrene. 4-Coumarate <=> 4-Hydroxystyrene + CO2 (R02952, EC 4.1.1.102). Catalysed by flavin prenyltransferase: Fbal_0583.
- Sinapyl alcohol <=> Syringyl lignin (R03919, EC 1.11.1.21). Catalysed by catalase-peroxidase: Fbal_1463, Fbal_1689.
- L-Tyrosine <=> 3-(4-Hydroxyphenyl)pyruvate. L-Tyrosine + 2-Oxoglutarate <=> 3-(4-Hydroxyphenyl)pyruvate + L-Glutamate (R00734, EC 2.6.1.1, 2.6.1.9). Catalysed by aspartate aminotransferase: Fbal_1917; histidinol-phosphate aminotransferase: Fbal_1711, Fbal_1941, Fbal_3558.
- Coniferyl alcohol <=> Guaiacyl lignin (R02596, EC 1.11.1.21). Catalysed by catalase-peroxidase: Fbal_1463, Fbal_1689.
- 4-Coumaryl alcohol <=> p-Hydroxyphenyl lignin (R04007, EC 1.11.1.21). Catalysed by catalase-peroxidase: Fbal_1463, Fbal_1689.
- Dimethylallyl diphosphate <=> tRNA containing 6-isopentenyladenosine. Dimethylallyl diphosphate + tRNA adenine <=> Diphosphate + tRNA containing 6-isopentenyladenosine (R01122, EC 2.5.1.75). Catalysed by tRNA dimethylallyltransferase: Fbal_0515.
- Dimethylallyl diphosphate <=> 1-Hydroxy-2-methyl-2-butenyl 4-diphosphate. Dimethylallyl diphosphate + 2 Oxidized ferredoxin + H2O <=> 1-Hydroxy-2-methyl-2-butenyl 4-diphosphate + 2 Reduced ferredoxin + 2 H+ (R08210, EC 1.17.7.4). Catalysed by 4-hydroxy-3-methylbut-2-en-1-yl diphosphate reductase: Fbal_0786.
- L-Valine <=> 3-Methyl-2-oxobutanoic acid. L-Valine + Pyruvate <=> 3-Methyl-2-oxobutanoic acid + L-Alanine (R01215, EC 2.6.1.66). Catalysed by alanine-synthesizing transaminase: Fbal_2373.
- L-Valine <=> 3-Methyl-2-oxobutanoic acid. L-Valine + H2O + NAD+ <=> 3-Methyl-2-oxobutanoic acid + Ammonia + NADH + H+ (R01434, EC 1.4.1.9). Catalysed by leucine dehydrogenase: Fbal_2000.
- L-Isoleucine <=> (S)-3-Methyl-2-oxopentanoic acid. L-Isoleucine + NAD+ + H2O <=> (S)-3-Methyl-2-oxopentanoic acid + Ammonia + NADH + H+ (R02196, EC 1.4.1.9). Catalysed by leucine dehydrogenase: Fbal_2000.
- 2-Oxoglutarate <=> Succinyl-CoA. 2-Oxoglutarate + CoA + NAD+ <=> Succinyl-CoA + CO2 + NADH + H+ (R08549, EC 1.2.1.105). Catalysed by 2-oxoglutarate dehydrogenase E1 component: Fbal_2487; dihydrolipoyl dehydrogenase: Fbal_0372; 2-oxoglutarate dehydrogenase E2 component (dihydrolipoamide succinyltransferase): Fbal_2486.
- L-Glutamate <=> 2-Oxoglutarate. 2 L-Glutamate + NADP+ <=> L-Glutamine + 2-Oxoglutarate + NADPH + H+ (R00114, EC 1.4.1.13). Catalysed by glutamate synthase (NADPH) large chain: Fbal_0657; glutamate synthase (NADPH) small chain: Fbal_0656.
- L-Glutamate <=> L-Glutamyl 5-phosphate. ATP + L-Glutamate <=> ADP + L-Glutamyl 5-phosphate (R00239, EC 2.7.2.11). Catalysed by glutamate 5-kinase: Fbal_0910.
- L-Glutamate <=> N-Acetyl-L-glutamate. Acetyl-CoA + L-Glutamate <=> CoA + N-Acetyl-L-glutamate (R00259, EC 2.3.1.1). Catalysed by argininosuccinate lyase / amino-acid N-acetyltransferase: N-acetylglutamate synthase.
- N-Acetyl-L-glutamate <=> N-Acetyl-L-glutamate 5-phosphate. ATP + N-Acetyl-L-glutamate <=> ADP + N-Acetyl-L-glutamate 5-phosphate (R02649, EC 2.7.2.8). Catalysed by acetylglutamate kinase: Fbal_0311.
- Uroporphyrinogen I <=> Coproporphyrinogen I. Uroporphyrinogen I <=> Coproporphyrinogen I + 4 CO2 (R04972, EC 4.1.1.37). Catalysed by uroporphyrinogen decarboxylase: Fbal_0378.
- Heme <=> Heme O. Heme + H2O + trans,trans-Farnesyl diphosphate <=> Heme O + Diphosphate (R07411, EC 2.5.1.141). Catalysed by heme o synthase: Fbal_0193.
- Heme O <=> Heme A. Heme O + H2O + 2 Acceptor <=> Heme A + 2 Reduced acceptor (R07412, EC 1.17.99.9). Catalysed by heme a synthase: Fbal_0192.
- Heme <=> Biliverdin-IX-delta. Heme + 3 Reduced acceptor + 3 Oxygen <=> Biliverdin-IX-delta + CO + Fe2+ + 3 Acceptor + 3 H2O (R11816, EC 1.14.99.58). Catalysed by heme oxygenase (biliverdin-IX-beta and delta-forming): Fbal_1234.
- 3-Phospho-D-glycerate <=> 3-Phospho-D-glyceroyl phosphate. ATP + 3-Phospho-D-glycerate <=> ADP + 3-Phospho-D-glyceroyl phosphate (R01512, EC 2.7.2.3). Catalysed by phosphoglycerate kinase: Fbal_3079.
- 3-Phospho-D-glycerate <=> 3-Phosphonooxypyruvate. 3-Phospho-D-glycerate + NAD+ <=> 3-Phosphonooxypyruvate + NADH + H+ (R01513, EC 1.1.1.95). Catalysed by D-3-phosphoglycerate dehydrogenase / 2-oxoglutarate reductase: Fbal_0688.
- L-Serine <=> Pyruvate. L-Serine <=> Pyruvate + Ammonia (R00220, EC 4.3.1.17, 4.3.1.19). Catalysed by L-serine dehydratase: Fbal_2517, Fbal_3324; threonine dehydratase: Fbal_3646.
- L-Serine <=> O-Phospho-L-serine. O-Phospho-L-serine + H2O <=> L-Serine + Orthophosphate (R00582, EC 3.1.3.3). Catalysed by phosphoserine phosphatase: Fbal_2851.
- O-Phospho-L-serine <=> 3-Phosphonooxypyruvate. O-Phospho-L-serine + 2-Oxoglutarate <=> 3-Phosphonooxypyruvate + L-Glutamate (R04173, EC 2.6.1.52). Catalysed by phosphoserine aminotransferase: Fbal_1942.
- L-Cystathionine <=> L-Homocysteine. L-Cystathionine + H2O <=> L-Homocysteine + Ammonia + Pyruvate (R01286, EC 4.4.1.13). Catalysed by cysteine-S-conjugate beta-lyase: Fbal_1622.
- L-Homocysteine <=> L-Methionine. 5-Methyltetrahydrofolate + L-Homocysteine <=> Tetrahydrofolate + L-Methionine (R00946, EC 2.1.1.13). Catalysed by 5-methyltetrahydrofolate--homocysteine methyltransferase: Fbal_3020.
- 2-(2'-Methylthio)ethylmalic acid <=> 3-(2'-Methylthio)ethylmalic acid (R08620, EC 4.2.1.170). Catalysed by 3-isopropylmalate/(R)-2-methylmalate dehydratase large subunit: Fbal_3681.
- 2-Oxo-5-methylthiopentanoic acid <=> Homomethionine. 2-Oxo-5-methylthiopentanoic acid + L-Amino acid <=> Homomethionine + 2-Oxo acid (R08622, EC 2.6.1.-). Catalysed by branched-chain amino acid aminotransferase: Fbal_3648.
- D-Glycerate <=> 2-Phospho-D-glycerate. D-Glycerate + ATP <=> 2-Phospho-D-glycerate + ADP (R08572, EC 2.7.1.165). Catalysed by glycerate 2-kinase: Fbal_1354.
- 2-Phospho-D-glycerate <=> Phosphoenolpyruvate. 2-Phospho-D-glycerate <=> Phosphoenolpyruvate + H2O (R00658, EC 4.2.1.11). Catalysed by enolase 1/2/3: Fbal_0845.
- 2-Phospho-D-glycerate <=> 3-Phospho-D-glycerate (R01518, EC 5.4.2.12). Catalysed by 2,3-bisphosphoglycerate-independent phosphoglycerate mutase: Fbal_3756.
- Ammonia <=> L-Glutamine. L-Glutamine + H2O <=> L-Glutamate + Ammonia (R00256, EC 3.5.1.2, 6.3.5.5). Catalysed by glutaminase: Fbal_2953; carbamoyl-phosphate synthase large subunit: Fbal_2884; carbamoyl-phosphate synthase small subunit: Fbal_2885.
- L-Proline <=> (S)-1-Pyrroline-5-carboxylate. L-Proline + NAD+ <=> (S)-1-Pyrroline-5-carboxylate + NADH + H+ (R01248, EC 1.5.1.2). Catalysed by pyrroline-5-carboxylate reductase: Fbal_2944.
- L-Proline <=> (S)-1-Pyrroline-5-carboxylate. L-Proline + NADP+ <=> (S)-1-Pyrroline-5-carboxylate + NADPH + H+ (R01251, EC 1.5.1.2). Catalysed by pyrroline-5-carboxylate reductase: Fbal_2944.
- L-Proline <=> (S)-1-Pyrroline-5-carboxylate. L-Proline + Quinone <=> (S)-1-Pyrroline-5-carboxylate + Hydroquinone (R01253, EC 1.5.5.2). Catalysed by RHH-type transcriptional regulator, proline utilization regulon repressor / proline dehydrogenase / delta 1-pyrroline-5-carboxylate dehydrogenase: Fbal_0550.
- ATP + Glycerol <=> ADP + sn-Glycerol 3-phosphate (R00847, EC 2.7.1.30). Catalysed by glycerol kinase: Fbal_0047.
- CDP-diacylglycerol <=> Phosphatidylserine. CDP-diacylglycerol + L-Serine <=> CMP + Phosphatidylserine (R01800, EC 2.7.8.8). Catalysed by CDP-diacylglycerol---serine O-phosphatidyltransferase: Fbal_1926.
- Phosphatidylserine <=> Phosphatidylethanolamine. Phosphatidylserine <=> Phosphatidylethanolamine + CO2 (R02055, EC 4.1.1.65). Catalysed by phosphatidylserine decarboxylase: Fbal_0506.
- Phosphatidate <=> CDP-diacylglycerol. CTP + Phosphatidate <=> Diphosphate + CDP-diacylglycerol (R01799, EC 2.7.7.41). Catalysed by phosphatidate cytidylyltransferase: Fbal_0957.
- Phosphatidate <=> 1-Acyl-sn-glycerol 3-phosphate. Phosphatidate + CoA <=> 1-Acyl-sn-glycerol 3-phosphate + Acyl-CoA (R02241, EC 2.3.1.51). Catalysed by 1-acyl-sn-glycerol-3-phosphate acyltransferase: Fbal_3278.
- 1,2-Diacyl-sn-glycerol <=> Phosphatidate. ATP + 1,2-Diacyl-sn-glycerol <=> ADP + Phosphatidate (R02240, EC 2.7.1.107). Catalysed by diacylglycerol kinase (ATP): Fbal_0531.
- Links Triacylglycerol and 1,2-Diacyl-sn-glycerol. Triacylglycerol + CoA <=> 1,2-Diacyl-sn-glycerol + Acyl-CoA (R02251, EC 2.3.1.20). Catalysed by wax synthase / diacylglycerol O-acyltransferase: Fbal_0748.
- Phosphatidylcholine <=> (9Z,12Z,15Z)-Octadecatrienoic acid. Phosphatidylcholine + H2O <=> 1-Acyl-sn-glycero-3-phosphocholine + (9Z,12Z,15Z)-Octadecatrienoic acid (R07859, EC 3.1.1.4). Catalysed by phospholipase A1/A2: Fbal_2460.

The pathway described above: Biosynthesis of secondary metabolites - Ferrimonas balearica
KEGG pathway fbl01110
